# Propanoate metabolism - Tardiphaga sp. vice278
KEGG pathway tarc00640
Organism: Tardiphaga sp. vice278 (Prokaryotes > Bacteria > Alphaproteobacteria > Tardiphaga)
Derived from the reference map by orthology, which does not show that the pathway is active here.
Only part of this genome's gene assignments is listed here.
Class: Metabolism > Carbohydrate metabolism

Reactions
(R)-Methylmalonyl-CoA <=> Succinyl-CoA (R00833, EC 5.4.99.2). Catalysed by methylmalonyl-CoA mutase: scpA (FNL53_11735).
Acetyl-CoA => Malonyl-CoA. ATP + Acetyl-CoA + HCO3- <=> ADP + Orthophosphate + Malonyl-CoA (R00742, EC 6.4.1.2). Catalysed by acetyl-CoA carboxylase, biotin carboxylase subunit: accC (FNL53_14940).
Succinate <=> Succinyl-CoA. ATP + Succinate + CoA <=> ADP + Orthophosphate + Succinyl-CoA (R00405, EC 6.2.1.5). Catalysed by succinyl-CoA synthetase alpha subunit: sucD (FNL53_02430); succinyl-CoA synthetase beta subunit: sucC (FNL53_02435).
